AA3 (Toepfer-Lab/C7-maize-syncom): Nucleotides and nucleic acids
Organism: an organism or community that the file does not name
3 reactions and 4 genes.
The model file names no subsystems; reactions are grouped by the subsystem or pathway that their identifiers have in BiGG, VMH, KEGG or MetaCyc, so a group may be only a fragment of its pathway.

1. Deoxycytidine kinase (ADADir), EC 2.7.1.145, 2.7.1.213, 2.7.1.74
   ATP + Deoxycytidine -> ADP + DCMP + H+  (cytosol)
   Rhea 46040, 46041; KEGG R01666; MetaNetX MNXR95433

2. Phosphoribosylformylglycinamidine synthase (PRFGS_1), EC 6.3.5.3
   ATP + N2-Formyl-N1-(5-phospho-D-ribosyl)glycinamide + L-Glutamine + H2O -> ADP + 2-(Formamido)-N1-(5-phospho-D-ribosyl)acetamidine + L-Glutamate + 2 H+ + Phosphate  (cytosol)
   Genes: WP_079238111.1
   Rhea 17129, 17130; MetaNetX MNXR138721

3. Uricase (URIC), EC 1.7.3.3
   2 H2O + O2 + Urate -> Allantoin + CO2 + Hydrogen peroxide  (cytosol)
   Genes: WP_079236708.1 and WP_099052012.1 and WP_202818712.1
   Rhea 30651, 30652; MetaNetX MNXR105159